Beta-alanine metabolism in Lactobacillus paracasei BD II
Subsystem of AGORA2 Lactobacillus paracasei BD II, a genome-scale metabolic model of Lactobacillus paracasei BD II, version 2.01. It holds 8 reactions and 14 genes.
Reactions are grouped by the subsystem they have in other AGORA2 strains.

1. 2,2-iminodipropanoate:NAD+ oxidoreductase (L-alanine-forming) (22IDPOR)
   Alanopine + H2O + NAD+ <=> L-alanine + H+ + NADH + Pyruvate  (cytoplasm)
   Genes: WP_003563579.1

2. N-(D-1-carboxyethyl)-beta-alanine:NAD+ oxidoreductase(beta-alanine-forming) (CEBALAOR)
   beta-Alanopine + H2O + NAD+ <=> beta-alanine + H+ + NADH + Pyruvate  (cytoplasm)
   Genes: WP_003579093.1 or LCBD_RS07805

3. beta-Alanyl-N(pai)-methyl-L-histidine hydrolase (BAMHH)
   Anserine + H2O <=> 3-Methylhistidine + beta-alanine  (cytoplasm)
   Genes: LCBD_RS04250

4. N-Acetyl-beta-alanine amidohydrolase (NABALAAH)
   H2O + N-Acetyl-beta-alanine <=> Acetate + beta-alanine  (cytoplasm)
   Genes: LCBD_RS09850 or WP_003573361.1 or WP_003575514.1 or LCBD_RS01425

5. Aminobutyraldehyde Dehydrogenase (ABUTD), EC 1.2.1.-, 1.2.1.19, 1.2.1.3
   4-Aminobutanal + H2O + NAD+ => 4-Aminobutanoate + 2 H+ + NADH  (cytoplasm)
   Genes: WP_012491957.1 or LCBD_RS00510 or WP_012490804.1 or LCBD_RS12625

6. 4-Aminobutyraldehyde:nad[c]+ oxidoreductase (ABUTR), EC 1.2.1.3
   4-Aminobutanal + H2O + NADP+ <=> 4-Aminobutanoate + 2 H+ + NADPH  (cytoplasm)
   Genes: WP_012491957.1

7. beta-Alanyl-CoA cmmonia-lyase (BACOAAL)
   beta-Alanyl-CoA <=> H+ + Ammonium + acryloyl-CoA(4-)  (cytoplasm)
   Genes: WP_003568204.1 or LCBD_RS14700

8. Beta-Aminopropion Aldehyde:NAD+ Oxidoreductase (BAMPPALDOX)
   beta-Aminopropion aldehyde + H2O + NAD+ => beta-alanine + 2 H+ + NADH  (cytoplasm)
   Genes: WP_012491957.1 or LCBD_RS12625